Valine, leucine and isoleucine biosynthesis in Eucalyptus grandis
Subsystem of Eucalyptus_grandis_SEED_model (dengxiao01/model_contorl), a genome-scale metabolic model of Eucalyptus grandis. It holds 8 reactions and 13 genes.
The model file names no subsystems; reactions are grouped by the subsystem or pathway that their identifiers have in BiGG, VMH, KEGG or MetaCyc, so a group may be only a fragment of its pathway.

1. 3-Isopropylmalate hydro-lyase, EC 4.2.1.33
   3-Isopropylmalate <-> H2O + 2-Isopropylmaleate  (stroma_0)
   Genes: Eucgr.H02913.1

2. 2-Isopropylmalate hydro-lyase, EC 4.2.1.33
   2-Isopropylmalate <-> H2O + 2-Isopropylmaleate  (stroma_0)
   Genes: Eucgr.H02913.1

3. 3-Isopropylmalate:NAD+ oxidoreductase, EC 1.1.1.85
   NAD + 3-Isopropylmalate <-> NADH + H+ + 2-isopropyl-3-oxosuccinate  (stroma_0)
   Genes: Eucgr.F03933.1

4. 2-Oxo-4-methyl-3-carboxypentanoate decarboxylation
   H+ + 2-isopropyl-3-oxosuccinate -> CO2 + 4MOP  (stroma_0)
   Genes: unknown gene

5. pyruvate 2 oxobutanoate acetaldehydetransferase decarboxylating d0, EC 2.2.1.6
   Pyruvate + H+ + 2-Oxobutyrate -> CO2 + 2-Aceto-2-hydroxybutanoate  (stroma_0)
   Genes: (Eucgr.B00108.1 or Eucgr.B00110.1 or Eucgr.K02720.1) or (Eucgr.H01869.1 or Eucgr.L00052.1)

6. pyruvate pyruvate acetaldehydetransferase decarboxylating d0, EC 2.2.1.6, 4.1.3.18
   2 Pyruvate + H+ -> CO2 + (2S)-2-hydroxy-2-methyl-3-oxobutanoate  (stroma_0)
   Genes: (Eucgr.B00108.1 or Eucgr.B00110.1 or Eucgr.K02720.1) or (Eucgr.H01869.1 or Eucgr.L00052.1)

7. 2 3 Dihydroxy 3 methylvalerate dehydratase d0, EC 4.2.1.9
   2,3-Dihydroxy-3-methylvalerate -> H2O + 3MOP  (stroma_0)
   Genes: Eucgr.H02826.1

8. 3 carboxy 3 hydroxy 4 methylpentanoate 3 methyl 2 oxobutanoate lyase CoA acetylating d0, EC 2.3.3.13, 4.1.3.12
   H2O + Acetyl-CoA + 3-Methyl-2-oxobutanoate -> CoA + H+ + 2-Isopropylmalate  (stroma_0)
   Genes: Eucgr.A00246.1 or Eucgr.L01927.1 or Eucgr.A00249.1 or Eucgr.A00248.1 or Eucgr.A00052.1

Genes: Eucgr.H02913.1, Eucgr.F03933.1, Eucgr.B00108.1, Eucgr.B00110.1, Eucgr.K02720.1, Eucgr.H01869.1, Eucgr.L00052.1, Eucgr.H02826.1, Eucgr.A00246.1, Eucgr.L01927.1, Eucgr.A00249.1, Eucgr.A00248.1, Eucgr.A00052.1